One subsystem of SRR9206171.asm1 (Gibbons-Lab/2021_microbiome_course_data), a genome-scale metabolic model of an organism or community that the file does not name: 5 reactions and 6 genes.
The model file names no subsystems; reactions are grouped by the subsystem or pathway that their identifiers have in BiGG, VMH, KEGG or MetaCyc, so a group may be only a fragment of its pathway.

- Acetyl-CoA + Decanoyl CoA ⇌ 3-Oxododecanoyl-CoA + CoA in the cytosol. Acetyl CoA C acyltransferase  decanoyl CoA (EC 2.3.1.16), no gene assigned.
- 2 2-Methylbutanoyl-CoA + O2 → 2 Trans-2-Methylbut-2-enoyl-CoA + 2 H2O in the cytosol. Acyl CoA dehydrogenase  2 methylbutnoyl CoA (EC 1.3.99.2), encoded by k141_34_154.
- Decanoyl CoA + NAD+ ⇌ Trans-Dec-2-enoyl-CoA + H+ + NADH in the cytosol. Acyl CoA dehydrogenase  decanoyl CoA (EC 1.3.99.3), encoded by k141_34_154.
- NAD+ + Palmitoyl-CoA (n-C16:0CoA) ⇌ H+ + Trans-Hexadec-2-enoyl-CoA + NADH in the cytosol. Acyl-CoA dehydrogenase (hexadecanoyl-CoA), encoded by k141_34_154.
- Acetyl-CoA + 17 H+ + 6 Malonyl CoA + 12 NADPH → 6 CO2 + 7 CoA + 5 H2O + 12 NADP+ + Tetradecanoate (n-C14:0) in the cytosol. B-ketoacyl synthetase (n-C14:0) (EC 2.3.1.41), encoded by (k141_26_83 and k141_31_57 and k141_36_22 and k141_56_33) or (k141_26_83 and k141_31_57 and k141_36_22 and k141_50_165 and k141_56_33).

Subsystem: Lipids